729.0 (lanl/friendlyNets): Pantothenate and CoA biosynthesis
Organism: Parahaemophilus parainfluenzae
10 reactions and 6 genes.
The model file names no subsystems; reactions are grouped by the subsystem or pathway that their identifiers have in BiGG, VMH, KEGG or MetaCyc, so a group may be only a fragment of its pathway.

reaction | equation | compartment | EC | gene rule | PMID
rxn12510_c0: ATP:pantothenate 4'-phosphotransferase | ATP + PAN -> ADP + H+ + 4-phosphopantothenate | cytosol | 2.7.1.33 | WP_128787946.1 | -
rxn09177_c0: (R)-4'-Phosphopantothenate:L-cysteine ligase | CTP + 4-phosphopantothenate + L-Cysteine -> (R)-4'-Phosphopantothenoyl-L-cysteine + PPi + CMP + 2 H+ | cytosol | 6.3.2.5 | WP_128787005.1 | -
rxn02341_c0: N-[(R)-4'-Phosphopantothenoyl]-L-cysteine carboxy-lyase | H+ + (R)-4'-Phosphopantothenoyl-L-cysteine -> CO2 + Phosphopantetheine | cytosol | 4.1.1.36 | WP_128787005.1 | -
rxn02175_c0: ATP:pantetheine-4'-phosphate adenylyltransferase | Phosphopantetheine + ATP -> PPi + Dephospho-CoA | cytosol | 2.7.7.3 | WP_128787834.1 | -
rxn00100_c0: ATP:dephospho-CoA 3'-phosphotransferase | Dephospho-CoA + ATP -> ADP + CoA + H+ | cytosol | 2.7.1.24 | WP_128786980.1 | -
rxn12512_c0: (R)-4'-Phosphopantothenate:L-cysteine ligase | ATP + L-Cysteine + 4-phosphopantothenate -> PPi + AMP + 2 H+ + (R)-4'-Phosphopantothenoyl-L-cysteine | cytosol | 6.3.2.5, 6.3.2.51 | WP_128787005.1 | -
rxn02128_c0: ATP:pantothenate 4'-phosphotransferase | Pantetheine + ATP -> ADP + H+ + Phosphopantetheine | cytosol | 2.7.1.33, 2.7.1.34 | WP_128787946.1 | -
rxn02186_c0: 2,3-Dihydroxy-3-methylbutanoate:NADP+ oxidoreductase (isomerizing) | ALCTT + NADPH + H+ <-> NADP + 2,3-Dihydroxy-isovalerate | cytosol | 1.1.1.86 | WP_128787848.1 | -
rxn00898_c0: 2,3-Dihydroxy-3-methylbutanoate hydro-lyase | 2,3-Dihydroxy-isovalerate -> 3-Methyl-2-oxobutanoate + H2O | cytosol | 4.2.1.9 | WP_049355593.1 | -
rxn06023_c0: CoA:apo-[acyl-carrier-protein] pantetheinephosphotransferase | CoA + apo-ACP -> Adenosine 3-5-bisphosphate + ACP | cytosol | 2.7.8.-, 2.7.8.7 | - | -